Glyoxylate Metabolism in Propionibacterium humerusii P08
Subsystem of EMBL GEMs Propionibacterium humerusii P08, a genome-scale metabolic model of Propionibacterium humerusii P08. It holds 3 reactions and 3 genes.
The model file names no subsystems; reactions are grouped by the subsystem or pathway that their identifiers have in BiGG, VMH, KEGG or MetaCyc, so a group may be only a fragment of its pathway.

1. Glycerate kinase (GLYCK), EC 2.7.1.31
   ATP + (R)-Glycerate -> 3-Phospho-D-glycerate + ADP + H+  (cytosol)
   Genes: WP_002528345.1

2. Glycolate dehydrogenase (NAD) (GLYCLTDx), EC 1.1.1.79
   Glyoxylate + H+ + NADH -> Glycolate + NAD+  (cytosol)
   Genes: K6J76_RS02000 or K6J76_RS11655

3. Glycolate dehydrogenase (NADP) (GLYCLTDy), EC 1.1.1.79
   Glyoxylate + H+ + NADPH -> Glycolate + NADP+  (cytosol)
   Genes: K6J76_RS02000

Genes: WP_002528345.1, K6J76_RS02000, K6J76_RS11655